MEint3864_SEED_model (joshamilton/Hamilton_acI_2017): Pentose phosphate pathway
Organism: an organism or community that the file does not name
5 reactions and 5 genes.
The model file names no subsystems; reactions are grouped by the subsystem or pathway that their identifiers have in BiGG, VMH, KEGG or MetaCyc, so a group may be only a fragment of its pathway.

1. Sedoheptulose-7-phosphate:D-glyceraldehyde-3-phosphate (rxn01200_c0), EC 2.2.1.1
   Sedoheptulose7-phosphate + Glyceraldehyde3-phosphate <-> D-Xylulose5-phosphate + ribose-5-phosphate  (cytosol_0)
   Genes: MEint3864_CDS_884

2. ATP:D-ribose-5-phosphate pyrophosphotransferase (rxn00770_c0), EC 2.7.6.1
   ATP + ribose-5-phosphate <-> AMP + PRPP  (cytosol_0)
   Genes: MEint3864_CDS_1242

3. D-Ribose-5-phosphate ketol-isomerase (rxn00777_c0), EC 5.3.1.6
   ribose-5-phosphate <-> D-Ribulose5-phosphate  (cytosol_0)
   Genes: MEint3864_CDS_1081

4. D-Ribulose-5-phosphate 3-epimerase (rxn01116_c0), EC 5.1.3.1
   D-Ribulose5-phosphate <-> D-Xylulose5-phosphate  (cytosol_0)
   Genes: MEint3864_CDS_1465

5. Sedoheptulose-7-phosphate:D-glyceraldehyde-3-phosphate (rxn01333_c0), EC 2.2.1.2
   Sedoheptulose7-phosphate + Glyceraldehyde3-phosphate <-> D-Erythrose4-phosphate + D-fructose-6-phosphate  (cytosol_0)
   Genes: MEint3864_CDS_885